One subsystem of 147 (SBRG/bigg_models), a genome-scale metabolic model of an organism or community that the file does not name: 3 reactions and 5 genes.

- Phosphoenolpyruvate [cytosol] + D Galactosamine [periplasm] => Pyruvate [cytosol] + D Galactosamine 6 phosphate [cytosol]. D Galactosamine transport via PEPPyr  periplasm, encoded by ECSF_2972 and ECSF_2976 and ECSF_2977 and ECSF_2978.
- H2O + D Galactosamine 6 phosphate => D Tagatose 6 phosphate + Ammonium in the cytosol. N Acetyl D Galactosamine 6 phosphate isomerase (EC 3.5.99, 5.3.1.-), encoded by ECSF_2979.
- H2O + N Acetyl D galactosamine 6 phosphate => D Galactosamine 6 phosphate + Ammonium in the cytosol. D Galactosamine 6 phosphate isomerase, encoded by ECSF_2979.

Subsystem: Alternate Carbon source